AGORA2 Escherichia coli TA280: Transport, periplasmatic (part 1 of 6)
Organism: Escherichia coli TA280
1142 reactions.

reaction | equation | compartment | EC | gene rule | PMID
15DAPtex: 1,5-Diaminopentane diffusion extracellular to periplasm | 1,5-Diaminopentane [extracellular space] <=> 1,5-Diaminopentane [periplasm] | several | - | - | -
CADVtpp: Lysine/Cadaverine antiporter, periplasmatic | 1,5-Diaminopentane [cytosol] + H+ [periplasm] + L-lysine [periplasm] <=> 1,5-Diaminopentane [periplasm] + H+ [cytosol] + L-lysine [cytosol] | several | - | - | -
LYSt2rpp: L-lysine reversible transport via proton symport, periplasmatic | H+ [periplasm] + L-lysine [periplasm] <=> H+ [cytosol] + L-lysine [cytosol] | several | - | - | -
LYSt3pp: L-lysine transport out via proton antiport (cytoplasm to extracellular), periplasmatic | H+ [periplasm] + L-lysine [cytosol] => H+ [cytosol] + L-lysine [periplasm] | several | - | - | -
LYS_Ltex: L-lysine diffusion extracellular to periplasm | L-lysine [extracellular space] <=> L-lysine [periplasm] | several | - | - | -
15DAPtpp: 1,5-Diaminopentane (cadaverine) export, periplasmatic | 1,5-Diaminopentane [cytosol] => 1,5-Diaminopentane [periplasm] | several | - | - | -
1HIBUPGLU_Stex: 1-hydroxy S-ibuprofen-glucuronide diffusion extracellular to periplasm | 1-hydroxy S-ibuprofen-glucuronide [extracellular space] <=> 1-hydroxy S-ibuprofen-glucuronide [periplasm] | several | - | - | -
1HIBUPGLU_St2pp: Glucuronate transport in via proton symport (in),1-hydroxy S-ibuprofen-glucuronide, periplasmatic | 1-hydroxy S-ibuprofen-glucuronide [periplasm] + H+ [periplasm] => 1-hydroxy S-ibuprofen-glucuronide [cytosol] + H+ [cytosol] | several | - | - | -
1HIBUP_Stepp: beta-glucuronidase reaction product export,1-hydroxy S-ibuprofen, periplasmatic | 1-hydroxy S-ibuprofen [cytosol] => 1-hydroxy S-ibuprofen [periplasm] | several | - | - | -
1HIBUP_Stex: 1-hydroxy S-ibuprofen diffusion extracellular to periplasm | 1-hydroxy S-ibuprofen [extracellular space] <=> 1-hydroxy S-ibuprofen [periplasm] | several | - | - | -
1HMDGLUCtex: 1-OH-midazolam-glucuronide diffusion extracellular to periplasm | 1-OH-midazolam-glucuronide [extracellular space] <=> 1-OH-midazolam-glucuronide [periplasm] | several | - | - | -
1HMDGLUCt2pp: Glucuronate transport in via proton symport 1-OH-midazolam-glucuronide, periplasmatic | 1-OH-midazolam-glucuronide [periplasm] + H+ [periplasm] => 1-OH-midazolam-glucuronide [cytosol] + H+ [cytosol] | several | - | - | -
1OHMDZtepp: beta-glucuronidase reaction product export 1-OH-midazolam, periplasmatic | 1-OH-midazolam [cytosol] => 1-OH-midazolam [periplasm] | several | - | - | -
1OHMDZtex: 1-OH-midazolam diffusion extracellular to periplasm | 1-OH-midazolam [extracellular space] <=> 1-OH-midazolam [periplasm] | several | - | - | -
2DDGLCNtex: 2-Dehydro-3-deoxy-D-gluconate diffusion extracellular to periplasm | 2-Dehydro-3-deoxy-D-gluconate [extracellular space] <=> 2-Dehydro-3-deoxy-D-gluconate [periplasm] | several | - | - | -
DDGLCNt2rpp: 2-dehydro-3-deoxy-D-gluconate transport via proton symport, reversible, periplasmatic | 2-Dehydro-3-deoxy-D-gluconate [periplasm] + H+ [periplasm] <=> 2-Dehydro-3-deoxy-D-gluconate [cytosol] + H+ [cytosol] | several | - | - | -
2DMMQ8tex: 2-Demethylmenaquinone 8 diffusion extracellular to periplasm | 2-Demethylmenaquinone 8 [extracellular space] <=> 2-Demethylmenaquinone 8 [periplasm] | several | - | - | -
2DMMQ8abcpp: 2-Demethylmenaquinone 8 uptake via ABC transporter, periplasmatic | 2-Demethylmenaquinone 8 [periplasm] + ATP [cytosol] + H2O [cytosol] => 2-Demethylmenaquinone 8 [cytosol] + ADP [cytosol] + H+ [cytosol] + phosphate [cytosol] | several | - | - | -
2HATVACIDGLUCtex: 2-hydroxy-atorvastatin-acyl-glucuronide diffusion extracellular to periplasm | 2-hydroxy-atorvastatin-acyl-glucuronide [extracellular space] <=> 2-hydroxy-atorvastatin-acyl-glucuronide [periplasm] | several | - | - | -
2HATVACIDGLUCt2pp: Glucuronate transport in via proton symport 2-hydroxy-atorvastatin-acyl-glucuronide, periplasmatic | 2-hydroxy-atorvastatin-acyl-glucuronide [periplasm] + H+ [periplasm] => 2-hydroxy-atorvastatin-acyl-glucuronide [cytosol] + H+ [cytosol] | several | - | - | -
2HATVACIDtepp: beta-glucuronidase reaction product export 2-hydroxy-atorvastatin-acid / ortho-hydroxy-atorvastatin acid, periplasmatic | 2-hydroxy-atorvastatin-acid / ortho-hydroxy-atorvastatin acid [cytosol] => 2-hydroxy-atorvastatin-acid / ortho-hydroxy-atorvastatin acid [periplasm] | several | - | - | -
2HATVACIDtex: 2-hydroxy-atorvastatin-acid / ortho-hydroxy-atorvastatin acid diffusion extracellular to periplasm | 2-hydroxy-atorvastatin-acid / ortho-hydroxy-atorvastatin acid [extracellular space] <=> 2-hydroxy-atorvastatin-acid / ortho-hydroxy-atorvastatin acid [periplasm] | several | - | - | -
2HATVLACGLUCtex: 2-hydroxy-atorvastatin-lactone-glucuronide diffusion extracellular to periplasm | 2-hydroxy-atorvastatin-lactone-glucuronide [extracellular space] <=> 2-hydroxy-atorvastatin-lactone-glucuronide [periplasm] | several | - | - | -
2HATVLACGLUCt2pp: Glucuronate transport in via proton symport 2-hydroxy-atorvastatin-lactone-glucuronide, periplasmatic | 2-hydroxy-atorvastatin-lactone-glucuronide [periplasm] + H+ [periplasm] => 2-hydroxy-atorvastatin-lactone-glucuronide [cytosol] + H+ [cytosol] | several | - | - | -
2HATVLACtepp: beta-glucuronidase reaction product export 2-hydroxy-atorvastatin-lactone / ortho-hydroxy-atorvastatin lactone, periplasmatic | 2-hydroxy-atorvastatin-lactone / ortho-hydroxy-atorvastatin lactone [cytosol] => 2-hydroxy-atorvastatin-lactone / ortho-hydroxy-atorvastatin lactone [periplasm] | several | - | - | -
2HATVLACtex: 2-hydroxy-atorvastatin-lactone / ortho-hydroxy-atorvastatin lactone diffusion extracellular to periplasm | 2-hydroxy-atorvastatin-lactone / ortho-hydroxy-atorvastatin lactone [extracellular space] <=> 2-hydroxy-atorvastatin-lactone / ortho-hydroxy-atorvastatin lactone [periplasm] | several | - | - | -
2HIBUPGLU_Stex: 2-hydroxy S-ibuprofen-glucuronide diffusion extracellular to periplasm | 2-hydroxy S-ibuprofen-glucuronide [extracellular space] <=> 2-hydroxy S-ibuprofen-glucuronide [periplasm] | several | - | - | -
2HIBUPGLU_St2pp: Glucuronate transport in via proton symport (in),2-hydroxy S-ibuprofen-glucuronide, periplasmatic | 2-hydroxy S-ibuprofen-glucuronide [periplasm] + H+ [periplasm] => 2-hydroxy S-ibuprofen-glucuronide [cytosol] + H+ [cytosol] | several | - | - | -
2HIBUP_Stepp: beta-glucuronidase reaction product export,2-hydroxy-S-ibuprofen, periplasmatic | 2-hydroxy-S-ibuprofen [cytosol] => 2-hydroxy-S-ibuprofen [periplasm] | several | - | - | -
2HIBUP_Stex: 2-hydroxy-S-ibuprofen diffusion extracellular to periplasm | 2-hydroxy-S-ibuprofen [extracellular space] <=> 2-hydroxy-S-ibuprofen [periplasm] | several | - | - | -
2OBUTtex: 2-Oxobutanoate diffusion extracellular to periplasm | 2-Oxobutanoate [extracellular space] <=> 2-Oxobutanoate [periplasm] | several | - | - | -
2OBUTt2rpp: 2-Oxobutanoate transport via proton symport, reversible, periplasmatic | 2-Oxobutanoate [periplasm] + H+ [periplasm] <=> 2-Oxobutanoate [cytosol] + H+ [cytosol] | several | - | - | -
2OH_CBZ_GLCtex: 2-Hydroxy Carbamazepine Glucuronide diffusion extracellular to periplasm | 2-Hydroxy Carbamazepine Glucuronide [extracellular space] <=> 2-Hydroxy Carbamazepine Glucuronide [periplasm] | several | - | - | -
2OH_CBZ_GLCt2pp: Glucuronate transport in via proton symport 2-Hydroxy Carbamazepine Glucuronide, periplasmatic | 2-Hydroxy Carbamazepine Glucuronide [periplasm] + H+ [periplasm] => 2-Hydroxy Carbamazepine Glucuronide [cytosol] + H+ [cytosol] | several | - | - | -
2OH_CBZtepp: beta-glucuronidase reaction product export 2-Hydroxycarbamazepine, periplasmatic | 2-Hydroxycarbamazepine [cytosol] => 2-Hydroxycarbamazepine [periplasm] | several | - | - | -
2OH_CBZtex: 2-Hydroxycarbamazepine diffusion extracellular to periplasm | 2-Hydroxycarbamazepine [extracellular space] <=> 2-Hydroxycarbamazepine [periplasm] | several | - | - | -
2OH_MTZ_GLCtex: 2-Hydroxymetronidazole Glucuronide diffusion extracellular to periplasm | 2-Hydroxymetronidazole Glucuronide [extracellular space] <=> 2-Hydroxymetronidazole Glucuronide [periplasm] | several | - | - | -
2OH_MTZ_GLCt2pp: Glucuronate transport in via proton symport 2-Hydroxymetronidazole Glucuronide, periplasmatic | 2-Hydroxymetronidazole Glucuronide [periplasm] + H+ [periplasm] => 2-Hydroxymetronidazole Glucuronide [cytosol] + H+ [cytosol] | several | - | - | -
2OH_MTZtepp: beta-glucuronidase reaction product export 2-Hydroxymetronidazole, periplasmatic | 2-Hydroxymetronidazole [cytosol] => 2-Hydroxymetronidazole [periplasm] | several | - | - | -
2OH_MTZtex: 2-Hydroxymetronidazole diffusion extracellular to periplasm | 2-Hydroxymetronidazole [extracellular space] <=> 2-Hydroxymetronidazole [periplasm] | several | - | - | -
34DHPHAtex: (3,4-dihydroxyphenyl)acetate diffusion extracellular to periplasm | (3,4-dihydroxyphenyl)acetate [extracellular space] <=> (3,4-dihydroxyphenyl)acetate [periplasm] | several | - | - | -
34DHPHAt2rpp: (3,4-dihydroxyphenyl)acetate transport in via proton symport reversible, periplasmatic | (3,4-dihydroxyphenyl)acetate [periplasm] + H+ [periplasm] <=> (3,4-dihydroxyphenyl)acetate [cytosol] + H+ [cytosol] | several | - | - | -
34DHPHEtex: L-dopa diffusion extracellular to periplasm | L-dopa [extracellular space] <=> L-dopa [periplasm] | several | - | - | -
DOPA34DHPHEtpp: L-Dopa/Dopamine antiport, periplasmatic | L-dopa [periplasm] + Dopamine [cytosol] <=> L-dopa [cytosol] + Dopamine [periplasm] | several | - | - | -
DOPAtex: Dopamine diffusion extracellular to periplasm | Dopamine [extracellular space] <=> Dopamine [periplasm] | several | - | - | -
3HIBUPGLU_Stex: 3-hydroxy S-ibuprofen-glucuronide diffusion extracellular to periplasm | 3-hydroxy S-ibuprofen-glucuronide [extracellular space] <=> 3-hydroxy S-ibuprofen-glucuronide [periplasm] | several | - | - | -
3HIBUPGLU_St2pp: Glucuronate transport in via proton symport (in),3-hydroxy S-ibuprofen-glucuronide, periplasmatic | 3-hydroxy S-ibuprofen-glucuronide [periplasm] + H+ [periplasm] => 3-hydroxy S-ibuprofen-glucuronide [cytosol] + H+ [cytosol] | several | - | - | -
3HIBUP_Stepp: beta-glucuronidase reaction product export,3-hydroxy S-ibuprofen, periplasmatic | 3-hydroxy S-ibuprofen [cytosol] => 3-hydroxy S-ibuprofen [periplasm] | several | - | - | -
3HIBUP_Stex: 3-hydroxy S-ibuprofen diffusion extracellular to periplasm | 3-hydroxy S-ibuprofen [extracellular space] <=> 3-hydroxy S-ibuprofen [periplasm] | several | - | - | -
3HPHACtex: 3-Hydroxyphenylacetate diffusion extracellular to periplasm | 3-Hydroxyphenylacetate [extracellular space] <=> 3-Hydroxyphenylacetate [periplasm] | several | - | - | -
33HPHACt2rpp: 3-Hydroxyphenylacetate transport in via proton symport reversible, periplasmatic | 3-Hydroxyphenylacetate [periplasm] + H+ [periplasm] <=> 3-Hydroxyphenylacetate [cytosol] + H+ [cytosol] | several | - | - | -
3MEACMPtepp: beta-glucuronidase reaction product export 3-methoxy-acetaminophen, periplasmatic | 3-methoxy-acetaminophen [cytosol] => 3-methoxy-acetaminophen [periplasm] | several | - | - | -
3MEACMPtex: 3-methoxy-acetaminophen diffusion extracellular to periplasm | 3-methoxy-acetaminophen [extracellular space] <=> 3-methoxy-acetaminophen [periplasm] | several | - | - | -
3OH_CBZ_GLCtex: 3-Hydroxy Carbamazepine Glucuronide diffusion extracellular to periplasm | 3-Hydroxy Carbamazepine Glucuronide [extracellular space] <=> 3-Hydroxy Carbamazepine Glucuronide [periplasm] | several | - | - | -
3OH_CBZ_GLCt2pp: Glucuronate transport in via proton symport 3-Hydroxy Carbamazepine Glucuronide, periplasmatic | 3-Hydroxy Carbamazepine Glucuronide [periplasm] + H+ [periplasm] => 3-Hydroxy Carbamazepine Glucuronide [cytosol] + H+ [cytosol] | several | - | - | -
3OH_CBZtepp: beta-glucuronidase reaction product export 3-Hydroxycarbamazepine, periplasmatic | 3-Hydroxycarbamazepine [cytosol] => 3-Hydroxycarbamazepine [periplasm] | several | - | - | -
3OH_CBZtex: 3-Hydroxycarbamazepine diffusion extracellular to periplasm | 3-Hydroxycarbamazepine [extracellular space] <=> 3-Hydroxycarbamazepine [periplasm] | several | - | - | -
3OH_DLOR_GLCtex: 3-Hydroxydesloratadine Glucuronide diffusion extracellular to periplasm | 3-Hydroxydesloratadine Glucuronide [extracellular space] <=> 3-Hydroxydesloratadine Glucuronide [periplasm] | several | - | - | -
3OH_DLOR_GLCt2pp: Glucuronate transport in via proton symport 3-Hydroxydesloratadine Glucuronide, periplasmatic | 3-Hydroxydesloratadine Glucuronide [periplasm] + H+ [periplasm] => 3-Hydroxydesloratadine Glucuronide [cytosol] + H+ [cytosol] | several | - | - | -
3OH_DLORtepp: beta-glucuronidase reaction product export 3-Hydroxydesloratadine, periplasmatic | 3-Hydroxydesloratadine [cytosol] => 3-Hydroxydesloratadine [periplasm] | several | - | - | -
3OH_DLORtex: 3-Hydroxydesloratadine diffusion extracellular to periplasm | 3-Hydroxydesloratadine [extracellular space] <=> 3-Hydroxydesloratadine [periplasm] | several | - | - | -
3OH_MDEA_GLCtex: 3-Hydroxy N-Desethylamiodarone Glucuronide (3-Hydroxy_MDEA_Glc) (M15) diffusion extracellular to periplasm | 3-Hydroxy N-Desethylamiodarone Glucuronide (3-Hydroxy_MDEA_Glc) (M15) [extracellular space] <=> 3-Hydroxy N-Desethylamiodarone Glucuronide (3-Hydroxy_MDEA_Glc) (M15) [periplasm] | several | - | - | -
3OH_MDEA_GLCt2pp: Glucuronate transport in via proton symport 3-Hydroxy N-Desethylamiodarone Glucuronide (3-Hydroxy_MDEA_Glc) (M15), periplasmatic | 3-Hydroxy N-Desethylamiodarone Glucuronide (3-Hydroxy_MDEA_Glc) (M15) [periplasm] + H+ [periplasm] => 3-Hydroxy N-Desethylamiodarone Glucuronide (3-Hydroxy_MDEA_Glc) (M15) [cytosol] + H+ [cytosol] | several | - | - | -
3OH_MDEAtepp: beta-glucuronidase reaction product export 3-Hydroxy N-Desethylamiodarone (3-Hydroxy_MDEA) (M8), periplasmatic | 3-Hydroxy N-Desethylamiodarone (3-Hydroxy_MDEA) (M8) [cytosol] => 3-Hydroxy N-Desethylamiodarone (3-Hydroxy_MDEA) (M8) [periplasm] | several | - | - | -
3OH_MDEAtex: 3-Hydroxy N-Desethylamiodarone (3-Hydroxy_MDEA) (M8) diffusion extracellular to periplasm | 3-Hydroxy N-Desethylamiodarone (3-Hydroxy_MDEA) (M8) [extracellular space] <=> 3-Hydroxy N-Desethylamiodarone (3-Hydroxy_MDEA) (M8) [periplasm] | several | - | - | -
3OH_MXN_GLCtex: 3-Hydroxymorphinan O-Glucuronide diffusion extracellular to periplasm | 3-Hydroxymorphinan O-Glucuronide [extracellular space] <=> 3-Hydroxymorphinan O-Glucuronide [periplasm] | several | - | - | -
3OH_MXN_GLCt2pp: Glucuronate transport in via proton symport 3-Hydroxymorphinan O-Glucuronide, periplasmatic | 3-Hydroxymorphinan O-Glucuronide [periplasm] + H+ [periplasm] => 3-Hydroxymorphinan O-Glucuronide [cytosol] + H+ [cytosol] | several | - | - | -
3OH_MXNtepp: beta-glucuronidase reaction product export 3-Hydroxymorphinan, periplasmatic | 3-Hydroxymorphinan [cytosol] => 3-Hydroxymorphinan [periplasm] | several | - | - | -
3OH_MXNtex: 3-Hydroxymorphinan diffusion extracellular to periplasm | 3-Hydroxymorphinan [extracellular space] <=> 3-Hydroxymorphinan [periplasm] | several | - | - | -
4ABUTtex: 4-Aminobutanoate diffusion extracellular to periplasm | 4-Aminobutanoate [extracellular space] <=> 4-Aminobutanoate [periplasm] | several | - | - | -
ABUTt2pp: 4-aminobutyrate reversible transport in via proton symport, irreversible, periplasmatic | 4-Aminobutanoate [periplasm] + H+ [periplasm] => 4-Aminobutanoate [cytosol] + H+ [cytosol] | several | - | - | -
GLUABUTt7pp: 4-aminobutyrate/glutamate antiport, periplasmatic | 4-Aminobutanoate [cytosol] + L-glutamate [periplasm] <=> 4-Aminobutanoate [periplasm] + L-glutamate [cytosol] | several | - | - | -
4ABZtex: 4-Aminobenzoate diffusion extracellular to periplasm | 4-Aminobenzoate [extracellular space] <=> 4-Aminobenzoate [periplasm] | several | - | - | -
4ABZt2pp: 4-aminobenzoic acid transport via proton symport, periplasmatic | 4-Aminobenzoate [periplasm] + H+ [periplasm] => 4-Aminobenzoate [cytosol] + H+ [cytosol] | several | - | - | -
4DH_TPNO_1GLCtex: 4-Dehydroxytempol 1-O-Glucuronide diffusion extracellular to periplasm | 4-Dehydroxytempol 1-O-Glucuronide [extracellular space] <=> 4-Dehydroxytempol 1-O-Glucuronide [periplasm] | several | - | - | -
4DH_TPNO_1GLCt2pp: Glucuronate transport in via proton symport 4-Dehydroxytempol 1-O-Glucuronide, periplasmatic | 4-Dehydroxytempol 1-O-Glucuronide [periplasm] + H+ [periplasm] => 4-Dehydroxytempol 1-O-Glucuronide [cytosol] + H+ [cytosol] | several | - | - | -
4DH_TPNOtepp: beta-glucuronidase reaction product export 4-Dehydroxytempol, periplasmatic | 4-Dehydroxytempol [cytosol] => 4-Dehydroxytempol [periplasm] | several | - | - | -
4DH_TPNOtex: 4-Dehydroxytempol diffusion extracellular to periplasm | 4-Dehydroxytempol [extracellular space] <=> 4-Dehydroxytempol [periplasm] | several | - | - | -
4HMDGLUCtex: 4-OH-midazolam-glucuronide diffusion extracellular to periplasm | 4-OH-midazolam-glucuronide [extracellular space] <=> 4-OH-midazolam-glucuronide [periplasm] | several | - | - | -
4HMDGLUCt2pp: Glucuronate transport in via proton symport 4-OH-midazolam-glucuronide, periplasmatic | 4-OH-midazolam-glucuronide [periplasm] + H+ [periplasm] => 4-OH-midazolam-glucuronide [cytosol] + H+ [cytosol] | several | - | - | -
4OHMDZtepp: beta-glucuronidase reaction product export 4-OH-midazolam, periplasmatic | 4-OH-midazolam [cytosol] => 4-OH-midazolam [periplasm] | several | - | - | -
4OHMDZtex: 4-OH-midazolam diffusion extracellular to periplasm | 4-OH-midazolam [extracellular space] <=> 4-OH-midazolam [periplasm] | several | - | - | -
4OH_DCF_GLCtex: 4-Hydroxydiclofenac Glucuronide diffusion extracellular to periplasm | 4-Hydroxydiclofenac Glucuronide [extracellular space] <=> 4-Hydroxydiclofenac Glucuronide [periplasm] | several | - | - | -
4OH_DCF_GLCt2pp: Glucuronate transport in via proton symport 4-Hydroxydiclofenac Glucuronide, periplasmatic | 4-Hydroxydiclofenac Glucuronide [periplasm] + H+ [periplasm] => 4-Hydroxydiclofenac Glucuronide [cytosol] + H+ [cytosol] | several | - | - | -
4OH_DCFtepp: beta-glucuronidase reaction product export 4-Hydroxydiclofenac, periplasmatic | 4-Hydroxydiclofenac [cytosol] => 4-Hydroxydiclofenac [periplasm] | several | - | - | -
4OH_DCFtex: 4-Hydroxydiclofenac diffusion extracellular to periplasm | 4-Hydroxydiclofenac [extracellular space] <=> 4-Hydroxydiclofenac [periplasm] | several | - | - | -
4OH_KP_GLCtex: 4-Hydroxybenzyl Ketoprofen Glucuronide diffusion extracellular to periplasm | 4-Hydroxybenzyl Ketoprofen Glucuronide [extracellular space] <=> 4-Hydroxybenzyl Ketoprofen Glucuronide [periplasm] | several | - | - | -
4OH_KP_GLCt2pp: Glucuronate transport in via proton symport 4-Hydroxybenzyl Ketoprofen Glucuronide, periplasmatic | 4-Hydroxybenzyl Ketoprofen Glucuronide [periplasm] + H+ [periplasm] => 4-Hydroxybenzyl Ketoprofen Glucuronide [cytosol] + H+ [cytosol] | several | - | - | -
4OH_KPtepp: beta-glucuronidase reaction product export 4-Hydroxybenzyl Ketoprofen, periplasmatic | 4-Hydroxybenzyl Ketoprofen [cytosol] => 4-Hydroxybenzyl Ketoprofen [periplasm] | several | - | - | -
4OH_KPtex: 4-Hydroxybenzyl Ketoprofen diffusion extracellular to periplasm | 4-Hydroxybenzyl Ketoprofen [extracellular space] <=> 4-Hydroxybenzyl Ketoprofen [periplasm] | several | - | - | -
4OH_LEVOLE_GLCtex: 4-Hydroxy Levamisole Glucuronide diffusion extracellular to periplasm | 4-Hydroxy Levamisole Glucuronide [extracellular space] <=> 4-Hydroxy Levamisole Glucuronide [periplasm] | several | - | - | -
4OH_LEVOLE_GLCt2pp: Glucuronate transport in via proton symport 4-Hydroxy Levamisole Glucuronide, periplasmatic | 4-Hydroxy Levamisole Glucuronide [periplasm] + H+ [periplasm] => 4-Hydroxy Levamisole Glucuronide [cytosol] + H+ [cytosol] | several | - | - | -
4OH_LEVOLEtepp: beta-glucuronidase reaction product export 4-Hydroxy Levamisole (M1), periplasmatic | 4-Hydroxy Levamisole (M1) [cytosol] => 4-Hydroxy Levamisole (M1) [periplasm] | several | - | - | -
4OH_LEVOLEtex: 4-Hydroxy Levamisole (M1) diffusion extracellular to periplasm | 4-Hydroxy Levamisole (M1) [extracellular space] <=> 4-Hydroxy Levamisole (M1) [periplasm] | several | - | - | -
4OH_METH_GLCtex: 4-Hydroxymethamphetamine Glucuronide diffusion extracellular to periplasm | 4-Hydroxymethamphetamine Glucuronide [extracellular space] <=> 4-Hydroxymethamphetamine Glucuronide [periplasm] | several | - | - | -
4OH_METH_GLCt2pp: Glucuronate transport in via proton symport 4-Hydroxymethamphetamine Glucuronide, periplasmatic | 4-Hydroxymethamphetamine Glucuronide [periplasm] + H+ [periplasm] => 4-Hydroxymethamphetamine Glucuronide [cytosol] + H+ [cytosol] | several | - | - | -
4OH_METHtepp: beta-glucuronidase reaction product export 4-Hydroxymethamphetamine, periplasmatic | 4-Hydroxymethamphetamine [cytosol] => 4-Hydroxymethamphetamine [periplasm] | several | - | - | -
4OH_METHtex: 4-Hydroxymethamphetamine diffusion extracellular to periplasm | 4-Hydroxymethamphetamine [extracellular space] <=> 4-Hydroxymethamphetamine [periplasm] | several | - | - | -
4OH_PROPL_GLCtex: 4-Hydroxypropranolol Glucuronide diffusion extracellular to periplasm | 4-Hydroxypropranolol Glucuronide [extracellular space] <=> 4-Hydroxypropranolol Glucuronide [periplasm] | several | - | - | -
4OH_PROPL_GLCt2pp: Glucuronate transport in via proton symport 4-Hydroxypropranolol Glucuronide, periplasmatic | 4-Hydroxypropranolol Glucuronide [periplasm] + H+ [periplasm] => 4-Hydroxypropranolol Glucuronide [cytosol] + H+ [cytosol] | several | - | - | -
4OH_PROPLtepp: beta-glucuronidase reaction product export 4-Hydroxypropanolol, periplasmatic | 4-Hydroxypropanolol [cytosol] => 4-Hydroxypropanolol [periplasm] | several | - | - | -
4OH_PROPLtex: 4-Hydroxypropanolol diffusion extracellular to periplasm | 4-Hydroxypropanolol [extracellular space] <=> 4-Hydroxypropanolol [periplasm] | several | - | - | -
4OH_TRZ_GLCtex: 4-Hydroxy Triazolam Glucuronide diffusion extracellular to periplasm | 4-Hydroxy Triazolam Glucuronide [extracellular space] <=> 4-Hydroxy Triazolam Glucuronide [periplasm] | several | - | - | -
4OH_TRZ_GLCt2pp: Glucuronate transport in via proton symport 4-Hydroxy Triazolam Glucuronide, periplasmatic | 4-Hydroxy Triazolam Glucuronide [periplasm] + H+ [periplasm] => 4-Hydroxy Triazolam Glucuronide [cytosol] + H+ [cytosol] | several | - | - | -
4OH_TRZtepp: beta-glucuronidase reaction product export 4-Hydroxytriazolam, periplasmatic | 4-Hydroxytriazolam [cytosol] => 4-Hydroxytriazolam [periplasm] | several | - | - | -
4OH_TRZtex: 4-Hydroxytriazolam diffusion extracellular to periplasm | 4-Hydroxytriazolam [extracellular space] <=> 4-Hydroxytriazolam [periplasm] | several | - | - | -
4OH_VCZ_GLCtex: 4-Hydroxyvoriconazole Glucuronide diffusion extracellular to periplasm | 4-Hydroxyvoriconazole Glucuronide [extracellular space] <=> 4-Hydroxyvoriconazole Glucuronide [periplasm] | several | - | - | -
4OH_VCZ_GLCt2pp: Glucuronate transport in via proton symport 4-Hydroxyvoriconazole Glucuronide, periplasmatic | 4-Hydroxyvoriconazole Glucuronide [periplasm] + H+ [periplasm] => 4-Hydroxyvoriconazole Glucuronide [cytosol] + H+ [cytosol] | several | - | - | -
4OH_VCZtepp: beta-glucuronidase reaction product export 4-Hydroxyvoriconazole, periplasmatic | 4-Hydroxyvoriconazole [cytosol] => 4-Hydroxyvoriconazole [periplasm] | several | - | - | -
4OH_VCZtex: 4-Hydroxyvoriconazole diffusion extracellular to periplasm | 4-Hydroxyvoriconazole [extracellular space] <=> 4-Hydroxyvoriconazole [periplasm] | several | - | - | -
5ASAtex: 5-aminosalicylic acid (Mesalamine) diffusion extracellular to periplasm | 5-Aminosalicylic Acid (Mesalamine) [extracellular space] <=> 5-Aminosalicylic Acid (Mesalamine) [periplasm] | several | - | - | -
5ASAppp: 5-aminosalicylic acid permease, periplasmatic | 5-Aminosalicylic Acid (Mesalamine) [periplasm] <=> 5-Aminosalicylic Acid (Mesalamine) [cytosol] | several | - | - | -
5FURAtex: 5-Fluorouracil diffusion extracellular to periplasm | 5-Fluorouracil [extracellular space] <=> 5-Fluorouracil [periplasm] | several | - | - | -
5FURAtpp: 5-Fluorouracil transport via Faciliated Diffusion, periplasmatic | 5-Fluorouracil [periplasm] <=> 5-Fluorouracil [cytosol] | several | - | - | -
5MTHFtex: 5-Methyltetrahydrofolate diffusion extracellular to periplasm | 5-Methyltetrahydrofolate [extracellular space] <=> 5-Methyltetrahydrofolate [periplasm] | several | - | - | -
5OHFVSGLUtex: 5-hydroxy-fluvastatin-glucuronide diffusion extracellular to periplasm | 5-hydroxy-fluvastatin-glucuronide [extracellular space] <=> 5-hydroxy-fluvastatin-glucuronide [periplasm] | several | - | - | -
5OHFVSGLUt2pp: Glucuronate transport in via proton symport 5-hydroxy-fluvastatin-glucuronide, periplasmatic | 5-hydroxy-fluvastatin-glucuronide [periplasm] + H+ [periplasm] => 5-hydroxy-fluvastatin-glucuronide [cytosol] + H+ [cytosol] | several | - | - | -
5OHFVStepp: beta-glucuronidase reaction product export 5-hydroxy-fluvastatin, periplasmatic | 5-hydroxy-fluvastatin [cytosol] => 5-hydroxy-fluvastatin [periplasm] | several | - | - | -
5OHFVStex: 5-hydroxy-fluvastatin diffusion extracellular to periplasm | 5-hydroxy-fluvastatin [extracellular space] <=> 5-hydroxy-fluvastatin [periplasm] | several | - | - | -
5OH_SULFP_GLCtex: 5-Hydroxy-Sulfapyridine-O-Glucuronide diffusion extracellular to periplasm | 5-Hydroxy-Sulfapyridine-O-Glucuronide [extracellular space] <=> 5-Hydroxy-Sulfapyridine-O-Glucuronide [periplasm] | several | - | - | -
5OH_SULFP_GLCt2pp: Glucuronate transport in via proton symport 5-Hydroxy-Sulfapyridine-O-Glucuronide, periplasmatic | 5-Hydroxy-Sulfapyridine-O-Glucuronide [periplasm] + H+ [periplasm] => 5-Hydroxy-Sulfapyridine-O-Glucuronide [cytosol] + H+ [cytosol] | several | - | - | -
5OH_SULFPtepp: beta-glucuronidase reaction product export 5-Hydroxy-Sulfapyridine, periplasmatic | 5-Hydroxy-Sulfapyridine [cytosol] => 5-Hydroxy-Sulfapyridine [periplasm] | several | - | - | -
5OH_SULFPtex: 5-Hydroxy-Sulfapyridine diffusion extracellular to periplasm | 5-Hydroxy-Sulfapyridine [extracellular space] <=> 5-Hydroxy-Sulfapyridine [periplasm] | several | - | - | -
6BHGLZGLCtex: 6-beta-OH-gliclazide-glucuronide diffusion extracellular to periplasm | 6-beta-OH-gliclazide-glucuronide [extracellular space] <=> 6-beta-OH-gliclazide-glucuronide [periplasm] | several | - | - | -
6BHGLZGLCt2pp: Glucuronate transport in via proton symport 6-beta-OH-gliclazide-glucuronide, periplasmatic | 6-beta-OH-gliclazide-glucuronide [periplasm] + H+ [periplasm] => 6-beta-OH-gliclazide-glucuronide [cytosol] + H+ [cytosol] | several | - | - | -
6BHGLZtepp: beta-glucuronidase reaction product export 6-beta-OH-gliclazide, periplasmatic | 6-beta-OH-gliclazide [cytosol] => 6-beta-OH-gliclazide [periplasm] | several | - | - | -
6BHGLZtex: 6-beta-OH-gliclazide diffusion extracellular to periplasm | 6-beta-OH-gliclazide [extracellular space] <=> 6-beta-OH-gliclazide [periplasm] | several | - | - | -
6OHFVSGLUtex: 6-hydroxy-fluvastatin-glucuronide diffusion extracellular to periplasm | 6-hydroxy-fluvastatin-glucuronide [extracellular space] <=> 6-hydroxy-fluvastatin-glucuronide [periplasm] | several | - | - | -
6OHFVSGLUt2pp: Glucuronate transport in via proton symport 6-hydroxy-fluvastatin-glucuronide, periplasmatic | 6-hydroxy-fluvastatin-glucuronide [periplasm] + H+ [periplasm] => 6-hydroxy-fluvastatin-glucuronide [cytosol] + H+ [cytosol] | several | - | - | -
6OHFVStepp: beta-glucuronidase reaction product export 6-hydroxy-fluvastatin, periplasmatic | 6-hydroxy-fluvastatin [cytosol] => 6-hydroxy-fluvastatin [periplasm] | several | - | - | -
6OHFVStex: 6-hydroxy-fluvastatin diffusion extracellular to periplasm | 6-hydroxy-fluvastatin [extracellular space] <=> 6-hydroxy-fluvastatin [periplasm] | several | - | - | -
7A_CZPtex: 7-Aminoclonazepam diffusion extracellular to periplasm | 7-Aminoclonazepam [extracellular space] <=> 7-Aminoclonazepam [periplasm] | several | - | - | -
7BHGLZGLCtex: 7-beta-OH-gliclazide-glucuronide diffusion extracellular to periplasm | 7-beta-OH-gliclazide-glucuronide [extracellular space] <=> 7-beta-OH-gliclazide-glucuronide [periplasm] | several | - | - | -
7BHGLZGLCt2pp: Glucuronate transport in via proton symport (in),7-beta-OH-gliclazide-glucuronide, periplasmatic | 7-beta-OH-gliclazide-glucuronide [periplasm] + H+ [periplasm] => 7-beta-OH-gliclazide-glucuronide [cytosol] + H+ [cytosol] | several | - | - | -
7BHGLZtepp: beta-glucuronidase reaction product export,7-beta-OH-gliclazide, periplasmatic | 7-beta-OH-gliclazide [cytosol] => 7-beta-OH-gliclazide [periplasm] | several | - | - | -
7BHGLZtex: 7-beta-OH-gliclazide diffusion extracellular to periplasm | 7-beta-OH-gliclazide [extracellular space] <=> 7-beta-OH-gliclazide [periplasm] | several | - | - | -
7DHCDCHOLtex: 7-Dehydrochenodeoxycholate diffusion extracellular to periplasm | 7-Dehydrochenodeoxycholate [extracellular space] <=> 7-Dehydrochenodeoxycholate [periplasm] | several | - | - | -
7OCHOLATEtex: 3alpha,12alpha-Dihydroxy-7-oxo-5beta-cholanate diffusion extracellular to periplasm | 3alpha,12alpha-Dihydroxy-7-oxo-5beta-cholanate [extracellular space] <=> 3alpha,12alpha-Dihydroxy-7-oxo-5beta-cholanate [periplasm] | several | - | - | -
BIACt4pp: Bile acid transport, 7-Dehydrocholate, periplasmatic | 3alpha,12alpha-Dihydroxy-7-oxo-5beta-cholanate [periplasm] + H+ [periplasm] <=> 3alpha,12alpha-Dihydroxy-7-oxo-5beta-cholanate [cytosol] + H+ [cytosol] | several | - | - | -
7OH_EFV_GLCtex: 7-hydroxy-Efavirenz Glucuronide diffusion extracellular to periplasm | 7-hydroxy-Efavirenz Glucuronide [extracellular space] <=> 7-hydroxy-Efavirenz Glucuronide [periplasm] | several | - | - | -
7OH_EFV_GLCt2pp: Glucuronate transport in via proton symport 7-hydroxy-Efavirenz Glucuronide, periplasmatic | 7-hydroxy-Efavirenz Glucuronide [periplasm] + H+ [periplasm] => 7-hydroxy-Efavirenz Glucuronide [cytosol] + H+ [cytosol] | several | - | - | -
7OH_EFVtepp: beta-glucuronidase reaction product export 7-hydroxy-Efavirenz, periplasmatic | 7-hydroxy-Efavirenz [cytosol] => 7-hydroxy-Efavirenz [periplasm] | several | - | - | -
7OH_EFVtex: 7-hydroxy-Efavirenz diffusion extracellular to periplasm | 7-hydroxy-Efavirenz [extracellular space] <=> 7-hydroxy-Efavirenz [periplasm] | several | - | - | -
814DIOH_EFV_GLCtex: 8,14-Dihydroxyefavirenz Glucuronide diffusion extracellular to periplasm | 8,14-Dihydroxyefavirenz Glucuronide [extracellular space] <=> 8,14-Dihydroxyefavirenz Glucuronide [periplasm] | several | - | - | -
814DIOH_EFV_GLCt2pp: Glucuronate transport in via proton symport 8 14-Dihydroxyefavirenz Glucuronide, periplasmatic | 8,14-Dihydroxyefavirenz Glucuronide [periplasm] + H+ [periplasm] => 8,14-Dihydroxyefavirenz Glucuronide [cytosol] + H+ [cytosol] | several | - | - | -
814DIOH_EFVtepp: beta-glucuronidase reaction product export 8 14-Dihydroxyefavirenz, periplasmatic | 8,14-Dihydroxyefavirenz [cytosol] => 8,14-Dihydroxyefavirenz [periplasm] | several | - | - | -
814DIOH_EFVtex: 8,14-Dihydroxyefavirenz diffusion extracellular to periplasm | 8,14-Dihydroxyefavirenz [extracellular space] <=> 8,14-Dihydroxyefavirenz [periplasm] | several | - | - | -
8OH_EFV_GLCtex: 8-hydroxy-Efavirenz Glucuronide diffusion extracellular to periplasm | 8-hydroxy-Efavirenz Glucuronide [extracellular space] <=> 8-hydroxy-Efavirenz Glucuronide [periplasm] | several | - | - | -
8OH_EFV_GLCt2pp: Glucuronate transport in via proton symport 8-hydroxy-Efavirenz Glucuronide, periplasmatic | 8-hydroxy-Efavirenz Glucuronide [periplasm] + H+ [periplasm] => 8-hydroxy-Efavirenz Glucuronide [cytosol] + H+ [cytosol] | several | - | - | -
8OH_EFVtepp: beta-glucuronidase reaction product export 8-hydroxy-Efavirenz, periplasmatic | 8-hydroxy-Efavirenz [cytosol] => 8-hydroxy-Efavirenz [periplasm] | several | - | - | -
8OH_EFVtex: 8-hydroxy-Efavirenz diffusion extracellular to periplasm | 8-hydroxy-Efavirenz [extracellular space] <=> 8-hydroxy-Efavirenz [periplasm] | several | - | - | -
AC5ASAppp: N-Acetyl-5-Aminosalicylic Acid permease, periplasmatic | N-Acetyl-5-Aminosalicylic Acid [cytosol] <=> N-Acetyl-5-Aminosalicylic Acid [periplasm] | several | - | - | -
AC5ASAtex: N-Acetyl-5-Aminosalicylic Acid diffusion extracellular to periplasm | N-Acetyl-5-Aminosalicylic Acid [extracellular space] <=> N-Acetyl-5-Aminosalicylic Acid [periplasm] | several | - | - | -
ACACtex: acetoacetate diffusion extracellular to periplasm | Acetoacetate [extracellular space] <=> Acetoacetate [periplasm] | several | - | - | -
ACACt2pp: Acetoacetate Transport via Proton Symport, periplasmatic | Acetoacetate [periplasm] + H+ [periplasm] <=> Acetoacetate [cytosol] + H+ [cytosol] | several | - | - | -
ACALDtex: acetaldehyde diffusion extracellular to periplasm | Acetaldehyde [extracellular space] <=> Acetaldehyde [periplasm] | several | - | - | -
ACALDtpp: Acetaldehyde Reversible Transport, periplasmatic | Acetaldehyde [periplasm] <=> Acetaldehyde [cytosol] | several | - | - | -
ACGAMtex: N-acetyl-D-glucosamine diffusion extracellular to periplasm | N-acetyl-D-glucosamine [extracellular space] <=> N-acetyl-D-glucosamine [periplasm] | several | - | - | -
ACGAptspp: N-Acetyl-D-glucosamine transport via PEP:Pyr PTS, periplasmatic | N-acetyl-D-glucosamine [periplasm] + Phosphoenolpyruvate [cytosol] => N-acetyl-D-glucosamine 6-phosphate(2-) [cytosol] + Pyruvate [cytosol] | several | - | - | -
ACISNZDppp: N-Acetylisoniazid permease, periplasmatic | N-Acetylisoniazid [cytosol] <=> N-Acetylisoniazid [periplasm] | several | - | - | -
ACISNZDtex: N-Acetylisoniazid diffusion extracellular to periplasm | N-Acetylisoniazid [extracellular space] <=> N-Acetylisoniazid [periplasm] | several | - | - | -
ACMPGLUtex: Acetaminophen glucuronide diffusion extracellular to periplasm | Acetaminophen glucuronide [extracellular space] <=> Acetaminophen glucuronide [periplasm] | several | - | - | -
ACMPGLUt2pp: Glucuronate transport in via proton symport Acetaminophen glucuronide, periplasmatic | Acetaminophen glucuronide [periplasm] + H+ [periplasm] => Acetaminophen glucuronide [cytosol] + H+ [cytosol] | several | - | - | -
ACMP_GLCtex: Acetaminophen Glucuronide diffusion extracellular to periplasm | Acetaminophen Glucuronide [extracellular space] <=> Acetaminophen Glucuronide [periplasm] | several | - | - | -
ACMP_GLCt2pp: Glucuronate transport in via proton symport Acetaminophen Glucuronide, periplasmatic | Acetaminophen Glucuronide [periplasm] + H+ [periplasm] => Acetaminophen Glucuronide [cytosol] + H+ [cytosol] | several | - | - | -
ACMPtepp: beta-glucuronidase reaction product export Acetaminophen, periplasmatic | acetaminophen/ paracetamol [cytosol] => acetaminophen/ paracetamol [periplasm] | several | - | - | -
ACMPtex: acetaminophen/ paracetamol diffusion extracellular to periplasm | acetaminophen/ paracetamol [extracellular space] <=> acetaminophen/ paracetamol [periplasm] | several | - | - | -
AC_AMN_B_GLY_GLCtex: Acetyl 4-Aminobenzoylglycine Glucuronide diffusion extracellular to periplasm | Acetyl 4-Aminobenzoylglycine Glucuronide [extracellular space] <=> Acetyl 4-Aminobenzoylglycine Glucuronide [periplasm] | several | - | - | -
AC_AMN_B_GLY_GLCt2pp: Glucuronate transport in via proton symport Acetyl 4-Aminobenzoylglycine Glucuronide, periplasmatic | Acetyl 4-Aminobenzoylglycine Glucuronide [periplasm] + H+ [periplasm] => Acetyl 4-Aminobenzoylglycine Glucuronide [cytosol] + H+ [cytosol] | several | - | - | -
AC_AMN_B_GLYtepp: beta-glucuronidase reaction product export Acetyl 4-Aminobenzoylglycine, periplasmatic | Acetyl 4-Aminobenzoylglycine [cytosol] => Acetyl 4-Aminobenzoylglycine [periplasm] | several | - | - | -
AC_AMN_B_GLYtex: Acetyl 4-Aminobenzoylglycine diffusion extracellular to periplasm | Acetyl 4-Aminobenzoylglycine [extracellular space] <=> Acetyl 4-Aminobenzoylglycine [periplasm] | several | - | - | -
ACtex: acetate diffusion extracellular to periplasm | Acetate [extracellular space] <=> Acetate [periplasm] | several | - | - | -
ACtrpp: acetate transporter, periplasmatic | Acetate [periplasm] <=> Acetate [cytosol] | several | - | - | -
ADNtex: Adenosine diffusion extracellular to periplasm | Adenosine [extracellular space] <=> Adenosine [periplasm] | several | - | - | -
ADNCNT3tcpp: Adenosine Transport Cnt3, periplasmatic | Adenosine [periplasm] + H+ [periplasm] <=> Adenosine [cytosol] + H+ [cytosol] | several | - | - | -
ADOCBLtex: Adenosylcobalamin diffusion extracellular to periplasm | Adenosylcobalamin [extracellular space] <=> Adenosylcobalamin [periplasm] | several | - | - | -